SRR9206458.asm1 (Gibbons-Lab/2021_microbiome_course_data): Carbohydrates and related molecules
Organism: an organism or community that the file does not name
6 reactions and 4 genes.
The model file names no subsystems; reactions are grouped by the subsystem or pathway that their identifiers have in BiGG, VMH, KEGG or MetaCyc, so a group may be only a fragment of its pathway.

- H2O + NAD+ + Pentanal -> 2 H+ + NADH + Pentanoate in the cytosol. Aldehyde dehydrogenase  pentanal  NAD (EC 1.2.1.19, 1.2.1.24, 1.2.1.3), no gene assigned.
- Formamide + H2O -> Formate + Ammonium in the cytosol. FORAMD (EC 3.5.1.49), no gene assigned.
- 2-Inosose + ATP -> ADP + Dihydroxyacetone phosphate + 2 H+ + Malonate semialdehyde in the cytosol. Inositol catabolic reactions  lumped, encoded by k141_51_293.
- Alpha L Arabinan + 3 H2O -> 3 L-Arabinose in the extracellular space. Alpha N arabinofuranosidase, encoded by k141_45_21.
- Beta D glucose 6 phosphate <-> Beta D Glucose 1 phosphate in the cytosol. B phosphoglucomutase (EC 5.4.2.6), encoded by k141_34_20.
- FADH2 [cytosol] + 2 H+ [extracellular space] + Menaquinone 7 [cytosol] -> FAD [cytosol] + 2 H+ [cytosol] + Menaquinol 7 [cytosol]. Succinate dehydrogenase, encoded by k141_25_72.